Exchange and demand reactions in Bacteroides caccae ATCC 43185
Subsystem of Bacteroides caccae ATCC 43185 (cgj-tang/MAMBO_MCMC_run), a genome-scale metabolic model of Bacteroides caccae ATCC 43185. It holds 109 reactions.

Boundary reactions, extracellular, leaves the system: (S)-propane-1,2-diol; N-acetyl-D-galactosamine; Arsenobetaine; Cob(II)alamin; Cadmium; N,N-diacetylchitobiose; carbon dioxide; chromate; crotonobetaine; Deoxyinosine; Deoxyuridine; galactitol; D-Galacturonate; gamma-butyrobetaine; glycolaldehyde; D-glucuronate; glycine betaine; Hg2+; Inosine; (R)-lactate; (S)-lactate; mannotriose (beta-1,4); L-methionyl-L-alanine; Ammonium; O2; propionate; Diphosphate; Salicin; Stachyose; Succinate; Urea.
Boundary reactions, extracellular, both ways: 2-Oxobutanoate; 4-hydroxybenzoate; acetate; N-acetyl-D-glucosamine; N-acetylneuraminate; Adenosine; Adenosylcobalamin; L-alanine; L-arabinose; Larch arabinogalactan, gal/ara 6:1, small amount of glcur, MW ~ 116000; L-argininium(1+); L-asparagine; Biotin; calcium(2+); Cob(I)alamin; Chloride; Co2+; Cu2+; Cytidine; 2-deoxyadenosine; Deoxycytidine; laurate; Deoxyguanosine; Fe2+; Fe3+; Formate; D-Fructose; L-fucose; D-Galactose; D-Glucosamine; D-glucose; Guanosine; proton; Hydrogen; Water; Hydrogen sulfide; Hexadecanoate (n-C16:0); Chicory inulin, 30 monosaccharide units (29 fru, 1 glc) on average; potassium; Kestopentaose (4 fru, 1 glc inulin-type fructo-oligosaccharide); Lactose; L-leucine; L-lysinium(1+); Maltose; D-Mannose; Melibiose; methanol; L-methionine; magnesium; Mn2+; Sodium; Nicotinate; Nitrite; octadecanoate (n-C18:0); pectins; Protoheme; hydrogenphosphate; L-proline; Putrescine; Raffinose; Potato rhamnogalacturonan I, MW assumed ~200000, 62 galur, 20 rmn, 12 gal, 3 arab-L, 1 xyl-D (www.megazyme.com, PMID: 16661590); D-ribose; L-Rhamnose; L-serine; sulfate; Spermidine; starch, structure 1 (1,6-{7[1,4-Glc], 4[1,4-Glc]}); Sucrose; L-threonine; Thymidine; Trehalose; tetradecanoate (n-C14:0); uracil; Uridine; Xanthine; aldehydo-D-xylose; Zinc.
Boundary reactions, cytosol, leaves the system: Produced biomass.